blankName (QuantitativeBiology/ai-hackathon-humangem): Transport reactions (part 3 of 19)
Organism: Homo sapiens
4157 reactions and 563 genes.

321. MAR05992
   AKG [extracellular] + 3 Na+ [extracellular] → AKG [cytosol] + 3 Na+ [cytosol]
   Genes: SLC13A3
   Evidence: PMID 12739168, 12915942

322. MAR06014
   AKG [cytosol] + pyruvate [extracellular] ⇌ AKG [extracellular] + pyruvate [cytosol]
   Genes: SLC16A8 or SLC16A6 or SLC16A7 or SLC16A3 or SLC16A1 or SLC16A4 or SLC16A5
   Evidence: PMID 12739169

323. MAR06022
   acetate [extracellular] + AKG [cytosol] ⇌ acetate [cytosol] + AKG [extracellular]
   Genes: SLC16A8 or SLC16A6 or SLC16A7 or SLC16A3 or SLC16A1 or SLC16A4 or SLC16A5
   Evidence: PMID 12739169

324. MAR06001
   acetate [cytosol] + acetoacetate [extracellular] ⇌ acetate [extracellular] + acetoacetate [cytosol]
   Genes: SLC16A8 or SLC16A6 or SLC16A7 or SLC16A3 or SLC16A1 or SLC16A4 or SLC16A5
   Evidence: PMID 12739169

325. MAR04934
   acetate [extracellular] + Na+ [extracellular] → acetate [cytosol] + Na+ [cytosol]
   Evidence: PMID 12107270, 12739169, 12829793, 17245649, 18375207, 8476015, 8557697, 9786900

326. MAR06008
   2-hydroxybutyrate [cytosol] + acetate [extracellular] ⇌ 2-hydroxybutyrate [extracellular] + acetate [cytosol]
   Genes: SLC16A8 or SLC16A6 or SLC16A7 or SLC16A3 or SLC16A1 or SLC16A4 or SLC16A5
   Evidence: PMID 12739169

327. MAR06006
   2-hydroxybutyrate [cytosol] + acetoacetate [extracellular] ⇌ 2-hydroxybutyrate [extracellular] + acetoacetate [cytosol]
   Genes: SLC16A8 or SLC16A6 or SLC16A7 or SLC16A3 or SLC16A1 or SLC16A4 or SLC16A5
   Evidence: PMID 12739169

328. MAR06007
   2-hydroxybutyrate [cytosol] + pyruvate [extracellular] ⇌ 2-hydroxybutyrate [extracellular] + pyruvate [cytosol]
   Genes: SLC16A8 or SLC16A6 or SLC16A7 or SLC16A3 or SLC16A1 or SLC16A4 or SLC16A5
   Evidence: PMID 12739169

329. MAR06009
   2-hydroxybutyrate [cytosol] + formate [extracellular] ⇌ 2-hydroxybutyrate [extracellular] + formate [cytosol]
   Genes: SLC16A8 or SLC16A6 or SLC16A7 or SLC16A3 or SLC16A1 or SLC16A4 or SLC16A5
   Evidence: PMID 12739169

330. MAR06010
   2-hydroxybutyrate [cytosol] + propanoate [extracellular] ⇌ 2-hydroxybutyrate [extracellular] + propanoate [cytosol]
   Genes: SLC16A8 or SLC16A6 or SLC16A7 or SLC16A3 or SLC16A1 or SLC16A4 or SLC16A5
   Evidence: PMID 12739169

331. MAR06011
   2-hydroxybutyrate [cytosol] + L-lactate [extracellular] ⇌ 2-hydroxybutyrate [extracellular] + L-lactate [cytosol]
   Genes: SLC16A8 or SLC16A6 or SLC16A7 or SLC16A3 or SLC16A1 or SLC16A4 or SLC16A5
   Evidence: PMID 12739169

332. MAR06012
   2-hydroxybutyrate [cytosol] + butyrate [extracellular] ⇌ 2-hydroxybutyrate [extracellular] + butyrate [cytosol]
   Genes: SLC16A8 or SLC16A6 or SLC16A7 or SLC16A3 or SLC16A1 or SLC16A4 or SLC16A5
   Evidence: PMID 12739169

333. MAR06013
   2-hydroxybutyrate [cytosol] + retinoate [extracellular] ⇌ 2-hydroxybutyrate [extracellular] + retinoate [cytosol]
   Genes: SLC16A8 or SLC16A6 or SLC16A7 or SLC16A3 or SLC16A1 or SLC16A4 or SLC16A5
   Evidence: PMID 12739169

334. MAR06030
   2-hydroxybutyrate [cytosol] + AKG [extracellular] ⇌ 2-hydroxybutyrate [extracellular] + AKG [cytosol]
   Genes: SLC16A8 or SLC16A6 or SLC16A7 or SLC16A3 or SLC16A1 or SLC16A4 or SLC16A5
   Evidence: PMID 12739169

335. MAR06054
   (R)-3-hydroxybutanoate [cytosol] + 2-hydroxybutyrate [extracellular] ⇌ (R)-3-hydroxybutanoate [extracellular] + 2-hydroxybutyrate [cytosol]
   Genes: SLC16A8 or SLC16A6 or SLC16A7 or SLC16A3 or SLC16A1 or SLC16A4 or SLC16A5
   Evidence: PMID 12739169

336. MAR05018
   (R)-3-hydroxybutanoate [extracellular] + H+ [extracellular] → (R)-3-hydroxybutanoate [cytosol] + H+ [cytosol]
   Genes: SLC16A8 or SLC16A6 or SLC16A7 or SLC16A3 or SLC16A1 or SLC16A4 or SLC16A5
   Evidence: PMID 12739169, 18305372

337. MAR06021
   (R)-3-hydroxybutanoate [cytosol] + pyruvate [extracellular] ⇌ (R)-3-hydroxybutanoate [extracellular] + pyruvate [cytosol]
   Genes: SLC16A8 or SLC16A6 or SLC16A7 or SLC16A3 or SLC16A1 or SLC16A4 or SLC16A5
   Evidence: PMID 12739169

338. MAR06029
   (R)-3-hydroxybutanoate [cytosol] + AKG [extracellular] ⇌ (R)-3-hydroxybutanoate [extracellular] + AKG [cytosol]
   Genes: SLC16A8 or SLC16A6 or SLC16A7 or SLC16A3 or SLC16A1 or SLC16A4 or SLC16A5
   Evidence: PMID 12739169

339. MAR06036
   (R)-3-hydroxybutanoate [cytosol] + acetate [extracellular] ⇌ (R)-3-hydroxybutanoate [extracellular] + acetate [cytosol]
   Genes: SLC16A8 or SLC16A6 or SLC16A7 or SLC16A3 or SLC16A1 or SLC16A4 or SLC16A5
   Evidence: PMID 12739169

340. MAR06041
   (R)-3-hydroxybutanoate [cytosol] + formate [extracellular] ⇌ (R)-3-hydroxybutanoate [extracellular] + formate [cytosol]
   Genes: SLC16A8 or SLC16A6 or SLC16A7 or SLC16A3 or SLC16A1 or SLC16A4 or SLC16A5
   Evidence: PMID 12739169

341. MAR06045
   (R)-3-hydroxybutanoate [cytosol] + propanoate [extracellular] ⇌ (R)-3-hydroxybutanoate [extracellular] + propanoate [cytosol]
   Genes: SLC16A8 or SLC16A6 or SLC16A7 or SLC16A3 or SLC16A1 or SLC16A4 or SLC16A5
   Evidence: PMID 12739169

342. MAR06047
   (R)-3-hydroxybutanoate [cytosol] + acetoacetate [extracellular] ⇌ (R)-3-hydroxybutanoate [extracellular] + acetoacetate [cytosol]
   Genes: SLC16A8 or SLC16A6 or SLC16A7 or SLC16A3 or SLC16A1 or SLC16A4 or SLC16A5
   Evidence: PMID 12739169

343. MAR06050
   (R)-3-hydroxybutanoate [cytosol] + L-lactate [extracellular] ⇌ (R)-3-hydroxybutanoate [extracellular] + L-lactate [cytosol]
   Genes: SLC16A8 or SLC16A6 or SLC16A7 or SLC16A3 or SLC16A1 or SLC16A4 or SLC16A5
   Evidence: PMID 12739169

344. MAR06052
   (R)-3-hydroxybutanoate [cytosol] + butyrate [extracellular] ⇌ (R)-3-hydroxybutanoate [extracellular] + butyrate [cytosol]
   Genes: SLC16A8 or SLC16A6 or SLC16A7 or SLC16A3 or SLC16A1 or SLC16A4 or SLC16A5
   Evidence: PMID 12739169

345. MAR06053
   (R)-3-hydroxybutanoate [cytosol] + retinoate [extracellular] ⇌ (R)-3-hydroxybutanoate [extracellular] + retinoate [cytosol]
   Genes: SLC16A8 or SLC16A6 or SLC16A7 or SLC16A3 or SLC16A1 or SLC16A4 or SLC16A5
   Evidence: PMID 12739169

346. MAR06005
   acetoacetate [cytosol] + retinoate [extracellular] ⇌ acetoacetate [extracellular] + retinoate [cytosol]
   Genes: SLC16A8 or SLC16A6 or SLC16A7 or SLC16A3 or SLC16A1 or SLC16A4 or SLC16A5
   Evidence: PMID 12739169

347. MAR04976
   acetoacetate [extracellular] + H+ [extracellular] → acetoacetate [cytosol] + H+ [cytosol]
   Genes: SLC16A8 or SLC16A6 or SLC16A7 or SLC16A3 or SLC16A1 or SLC16A4 or SLC16A5
   Evidence: PMID 12107270, 12739169, 12829793, 17173541, 17245649, 18305372, 18375207, 8476015, 8557697, 9786900

348. MAR06000
   acetoacetate [cytosol] + pyruvate [extracellular] ⇌ acetoacetate [extracellular] + pyruvate [cytosol]
   Genes: SLC16A8 or SLC16A6 or SLC16A7 or SLC16A3 or SLC16A1 or SLC16A4 or SLC16A5
   Evidence: PMID 12739169

349. MAR06002
   acetoacetate [cytosol] + formate [extracellular] ⇌ acetoacetate [extracellular] + formate [cytosol]
   Genes: SLC16A8 or SLC16A6 or SLC16A7 or SLC16A3 or SLC16A1 or SLC16A4 or SLC16A5
   Evidence: PMID 12739169

350. MAR06003
   acetoacetate [cytosol] + propanoate [extracellular] ⇌ acetoacetate [extracellular] + propanoate [cytosol]
   Genes: SLC16A8 or SLC16A6 or SLC16A7 or SLC16A3 or SLC16A1 or SLC16A4 or SLC16A5
   Evidence: PMID 12739169

351. MAR06004
   acetoacetate [extracellular] + L-lactate [cytosol] ⇌ acetoacetate [cytosol] + L-lactate [extracellular]
   Genes: SLC16A8 or SLC16A6 or SLC16A7 or SLC16A3 or SLC16A1 or SLC16A4 or SLC16A5
   Evidence: PMID 12739169

352. MAR06025
   acetoacetate [extracellular] + AKG [cytosol] ⇌ acetoacetate [cytosol] + AKG [extracellular]
   Genes: SLC16A8 or SLC16A6 or SLC16A7 or SLC16A3 or SLC16A1 or SLC16A4 or SLC16A5
   Evidence: PMID 12739169

353. MAR06046
   acetoacetate [cytosol] + butyrate [extracellular] ⇌ acetoacetate [extracellular] + butyrate [cytosol]
   Genes: SLC16A8 or SLC16A6 or SLC16A7 or SLC16A3 or SLC16A1 or SLC16A4 or SLC16A5
   Evidence: PMID 12739169

354. MAR00155
   butyrate [extracellular] ⇌ butyrate [cytosol]
   Genes: SLC27A6 or FABP3 or SLC27A1 or CD36 or SLC27A3 or FABP2 or FABP1 or FABP7 or FABP5 or SLC27A4 or FABP6 or FABP4 or FABP12 or FABP9

355. MAR06019
   butyrate [cytosol] + pyruvate [extracellular] ⇌ butyrate [extracellular] + pyruvate [cytosol]
   Genes: SLC16A8 or SLC16A6 or SLC16A7 or SLC16A3 or SLC16A1 or SLC16A4 or SLC16A5
   Evidence: PMID 12739169

356. MAR06027
   AKG [cytosol] + butyrate [extracellular] ⇌ AKG [extracellular] + butyrate [cytosol]
   Genes: SLC16A8 or SLC16A6 or SLC16A7 or SLC16A3 or SLC16A1 or SLC16A4 or SLC16A5
   Evidence: PMID 12739169

357. MAR06023
   AKG [cytosol] + formate [extracellular] ⇌ AKG [extracellular] + formate [cytosol]
   Genes: SLC16A8 or SLC16A6 or SLC16A7 or SLC16A3 or SLC16A1 or SLC16A4 or SLC16A5
   Evidence: PMID 12739169

358. MAR06024
   AKG [cytosol] + propanoate [extracellular] ⇌ AKG [extracellular] + propanoate [cytosol]
   Genes: SLC16A8 or SLC16A6 or SLC16A7 or SLC16A3 or SLC16A1 or SLC16A4 or SLC16A5
   Evidence: PMID 12739169

359. MAR06026
   AKG [cytosol] + L-lactate [extracellular] ⇌ AKG [extracellular] + L-lactate [cytosol]
   Genes: SLC16A8 or SLC16A6 or SLC16A7 or SLC16A3 or SLC16A1 or SLC16A4 or SLC16A5
   Evidence: PMID 12739169

360. MAR06028
   AKG [cytosol] + retinoate [extracellular] ⇌ AKG [extracellular] + retinoate [cytosol]
   Genes: SLC16A8 or SLC16A6 or SLC16A7 or SLC16A3 or SLC16A1 or SLC16A4 or SLC16A5
   Evidence: PMID 12739169

361. Transport of Kynurenic Acid
   AKG [cytosol] + 4-hydroxy-2-quinolinecarboxylic acid [extracellular] ⇌ 4-hydroxy-2-quinolinecarboxylic acid [cytosol] + AKG [extracellular]
   Genes: SLC22A8 or SLC22A6

362. Transport of Kynurenic Acid
   4-hydroxy-2-quinolinecarboxylic acid [extracellular] ⇌ 4-hydroxy-2-quinolinecarboxylic acid [cytosol]

363. Transport of 2-Oxoadipate by Alpha-Ketoglutarate Antiport, EC 3.1.1.4
   2-oxoadipate [cytosol] + AKG [extracellular] ⇌ AKG [cytosol] + 2-oxoadipate [extracellular]

364. MAR09623
   AKG [cytosol] + dehydroepiandrosterone sulfate [extracellular] → AKG [extracellular] + dehydroepiandrosterone sulfate [cytosol]
   Genes: SLC22A7 or SLC22A11

365. Transport of Homovanillate by Oat3
   AKG [extracellular] + homovanillate [cytosol] ⇌ AKG [cytosol] + homovanillate [extracellular]
   Genes: SLC22A8
   Evidence: PMID 11967025, 12679720, 21865262

366. MAR09624
   AKG [cytosol] + estrone 3-sulfate [extracellular] → AKG [extracellular] + estrone 3-sulfate [cytosol]
   Genes: SLC22A7 or SLC22A11

367. Transport of 3-Hydroxy-Glutarate, Extracellular, Antiport
   AKG [extracellular] + 3-Hydroxy-Glutarate [cytosol] ⇌ AKG [cytosol] + 3-Hydroxy-Glutarate [extracellular]
   Genes: SLC22A8

368. MAR08022
   AKG [cytosol] + L-2-aminoadipate [mitochondria] ⇌ AKG [mitochondria] + L-2-aminoadipate [cytosol]
   Genes: SLC25A21

369. MAR04237
   2-oxoadipate [cytosol] + AKG [mitochondria] ⇌ 2-oxoadipate [mitochondria] + AKG [cytosol]
   Genes: SLC25A21
   Evidence: PMID 14598172

370. MAR04851
   AKG [cytosol] + succinate [mitochondria] ⇌ AKG [mitochondria] + succinate [cytosol]
   Genes: SLC25A10
   Evidence: PMID 14598172, 17173541, 18406340, 10585886, 4424886, 4441366, 5099217, 8329439

371. MAR04852
   AKG [cytosol] + malate [mitochondria] ⇌ AKG [mitochondria] + malate [cytosol]
   Genes: SLC25A11
   Evidence: PMID 14598172, 17173541, 18406340, 10585886, 4424886, 4441366, 5099217, 8329439

372. MAR06286
   AKG [mitochondria] + citrate [cytosol] + H+ [cytosol] → AKG [cytosol] + citrate [mitochondria] + H+ [mitochondria]
   Genes: SLC25A1
   Evidence: PMID 14598172

373. MAR06330
   AKG [cytosol] + Pi [mitochondria] → AKG [mitochondria] + Pi [cytosol]
   Genes: SLC25A10
   Evidence: PMID 14598172, 10585886, 4424886, 4441366, 5099217, 8329439

374. MAR06289
   AKG [mitochondria] + H+ [cytosol] + isocitrate [cytosol] → AKG [cytosol] + H+ [mitochondria] + isocitrate [mitochondria]
   Genes: SLC25A1
   Evidence: PMID 14598172

375. MAR00713
   AKG [cytosol] + isocitrate [peroxisome] → AKG [peroxisome] + isocitrate [cytosol]
   Genes: HIF1A
   Evidence: PMID 16919238, 14598172, 18406340, 8132483, 16919238, 17173541

376. MAR07797
   AKG [cytosol] ⇌ AKG [peroxisome]

377. MAR04972
   citrate [cytosol] + isocitrate [mitochondria] ⇌ citrate [mitochondria] + isocitrate [cytosol]
   Genes: SLC25A1
   Evidence: PMID 14598172

378. MAR04964
   citrate [mitochondria] + H+ [mitochondria] + malate [cytosol] → citrate [cytosol] + H+ [cytosol] + malate [mitochondria]
   Genes: SLC25A1
   Evidence: PMID 14598172, 18406340, 8132483, 16919238, 17173541

379. MAR04971
   citrate [mitochondria] + PEP [cytosol] ⇌ citrate [cytosol] + PEP [mitochondria]
   Genes: SLC25A1
   Evidence: PMID 14598172

380. MAR06276
   cis-aconitate [cytosol] + citrate [mitochondria] ⇌ cis-aconitate [mitochondria] + citrate [cytosol]
   Genes: SLC25A1
   Evidence: PMID 14598172

381. MAR06277
   cis-aconitate [cytosol] + isocitrate [mitochondria] ⇌ cis-aconitate [mitochondria] + isocitrate [cytosol]
   Genes: SLC25A1
   Evidence: PMID 14598172

382. MAR06298
   cis-aconitate [mitochondria] + PEP [cytosol] ⇌ cis-aconitate [cytosol] + PEP [mitochondria]
   Genes: SLC25A1
   Evidence: PMID 14598172

383. MAR06293
   AKG [mitochondria] + cis-aconitate [cytosol] + H+ [cytosol] → AKG [cytosol] + cis-aconitate [mitochondria] + H+ [mitochondria]
   Genes: SLC25A1
   Evidence: PMID 14598172

384. Mitochondrial Carrier (Mc) Tcdb:2.A.29.7.2
   AKG [cytosol] + isocitrate [mitochondria] ⇌ AKG [mitochondria] + isocitrate [cytosol]
   Genes: SLC25A1
   Evidence: PMID 14598172, 16919238, 17173541, 18406340, 8132483

385. Mitochondrial Carrier (Mc) Tcdb:2.A.29.7.2
   AKG [cytosol] + citrate [mitochondria] ⇌ AKG [mitochondria] + citrate [cytosol]
   Genes: SLC25A1
   Evidence: PMID 14598172, 16919238, 17173541, 18406340, 8132483

386. Mitochondrial Carrier (Mc) Tcdb:2.A.29.7.2
   AKG [cytosol] + cis-aconitate [mitochondria] ⇌ AKG [mitochondria] + cis-aconitate [cytosol]
   Genes: SLC25A1
   Evidence: PMID 14598172, 16919238, 17173541, 18406340, 8132483

387. MAR06294
   cis-aconitate [cytosol] + H+ [cytosol] + succinate [mitochondria] → cis-aconitate [mitochondria] + H+ [mitochondria] + succinate [cytosol]
   Genes: SLC25A1
   Evidence: PMID 14598172

388. Mitochondrial Carrier (Mc) Tcdb:2.A.29.7.2
   cis-aconitate [mitochondria] + succinate [cytosol] ⇌ cis-aconitate [cytosol] + succinate [mitochondria]
   Genes: SLC25A1
   Evidence: PMID 14598172, 16919238, 17173541, 18406340, 8132483

389. MAR06295
   cis-aconitate [cytosol] + H+ [cytosol] + malate [mitochondria] → cis-aconitate [mitochondria] + H+ [mitochondria] + malate [cytosol]
   Genes: SLC25A1
   Evidence: PMID 14598172

390. Mitochondrial Carrier (Mc) Tcdb:2.A.29.7.2
   cis-aconitate [mitochondria] + malate [cytosol] ⇌ cis-aconitate [cytosol] + malate [mitochondria]
   Genes: SLC25A1
   Evidence: PMID 14598172, 16919238, 17173541, 18406340, 8132483

391. MAR06296
   cis-aconitate [cytosol] + H+ [cytosol] + oxalate [mitochondria] → cis-aconitate [mitochondria] + H+ [mitochondria] + oxalate [cytosol]
   Genes: SLC25A1
   Evidence: PMID 14598172

392. Mitochondrial Carrier (Mc) Tcdb:2.A.29.7.2
   cis-aconitate [mitochondria] + oxalate [cytosol] ⇌ cis-aconitate [cytosol] + oxalate [mitochondria]
   Genes: SLC25A1
   Evidence: PMID 14598172, 16919238, 17173541, 18406340, 8132483

393. Transport of Cis-Aconitate, Extracellular
   cis-aconitate [cytosol] + 3 Na+ [cytosol] ⇌ 3 Na+ [extracellular] + cis-aconitate [extracellular]

394. MAR06288
   citrate [cytosol] + H+ [cytosol] + oxalate [mitochondria] → citrate [mitochondria] + H+ [mitochondria] + oxalate [cytosol]
   Genes: SLC25A1
   Evidence: PMID 14598172

395. MAR04957
   citrate [mitochondria] → citrate [cytosol]

396. MAR06287
   citrate [cytosol] + H+ [cytosol] + succinate [mitochondria] → citrate [mitochondria] + H+ [mitochondria] + succinate [cytosol]
   Genes: SLC25A1
   Evidence: PMID 14598172

397. Citrate Transport, Mitochondrial, EC 4.2.1.56
   citrate [cytosol] + malate [mitochondria] ⇌ citrate [mitochondria] + malate [cytosol]
   Genes: SLC25A1
   Evidence: PMID 14598172

398. Mitochondrial Carrier (Mc) Tcdb:2.A.29.7.2
   citrate [cytosol] + succinate [mitochondria] ⇌ citrate [mitochondria] + succinate [cytosol]
   Genes: SLC25A1
   Evidence: PMID 14598172, 16919238, 17173541, 18406340, 8132483

399. Mitochondrial Carrier (Mc) Tcdb:2.A.29.7.2
   citrate [mitochondria] + oxalate [cytosol] ⇌ citrate [cytosol] + oxalate [mitochondria]
   Genes: SLC25A1
   Evidence: PMID 14598172, 16919238, 17173541, 18406340, 8132483

400. MAR06292
   H+ [cytosol] + isocitrate [cytosol] + oxalate [mitochondria] → H+ [mitochondria] + isocitrate [mitochondria] + oxalate [cytosol]
   Genes: SLC25A1
   Evidence: PMID 14598172

401. MAR06297
   isocitrate [mitochondria] + PEP [cytosol] ⇌ isocitrate [cytosol] + PEP [mitochondria]
   Genes: SLC25A1
   Evidence: PMID 14598172

402. MAR06290
   H+ [cytosol] + isocitrate [cytosol] + succinate [mitochondria] → H+ [mitochondria] + isocitrate [mitochondria] + succinate [cytosol]
   Genes: SLC25A1
   Evidence: PMID 14598172

403. Mitochondrial Carrier (Mc) Tcdb:2.A.29.7.2
   isocitrate [mitochondria] + malate [cytosol] ⇌ isocitrate [cytosol] + malate [mitochondria]
   Genes: SLC25A1
   Evidence: PMID 14598172, 16919238, 17173541, 18406340, 8132483

404. MAR06291
   H+ [cytosol] + isocitrate [cytosol] + malate [mitochondria] → H+ [mitochondria] + isocitrate [mitochondria] + malate [cytosol]
   Genes: SLC25A1
   Evidence: PMID 14598172

405. Mitochondrial Carrier (Mc) Tcdb:2.A.29.7.2
   isocitrate [mitochondria] + succinate [cytosol] ⇌ isocitrate [cytosol] + succinate [mitochondria]
   Genes: SLC25A1
   Evidence: PMID 14598172, 16919238, 17173541, 18406340, 8132483

406. MAR06986
   isocitrate [cytosol] ⇌ isocitrate [peroxisome]

407. Mitochondrial Carrier (Mc) Tcdb:2.A.29.7.2
   isocitrate [mitochondria] + oxalate [cytosol] ⇌ isocitrate [cytosol] + oxalate [mitochondria]
   Genes: SLC25A1
   Evidence: PMID 14598172, 16919238, 17173541, 18406340, 8132483

408. Transport of Isocitrate
   isocitrate [extracellular] ⇌ isocitrate [cytosol]

409. MAR04854
   fumarate [cytosol] + succinate [mitochondria] ⇌ fumarate [mitochondria] + succinate [cytosol]
   Genes: SLC25A10
   Evidence: PMID 14598172, 17173541, 18406340, 10585886, 4424886, 4441366, 5099217, 8329439

410. MAR04855
   fumarate [cytosol] + malate [mitochondria] ⇌ fumarate [mitochondria] + malate [cytosol]
   Genes: SLC25A11
   Evidence: PMID 14598172, 17173541, 18406340, 10585886, 4424886, 4441366, 5099217, 8329439

411. MAR06521
   fumarate [cytosol] + thiosulfate [mitochondria] ⇌ fumarate [mitochondria] + thiosulfate [cytosol]
   Genes: SLC25A10

412. MAR08741
   fumarate [cytosol] + sulfite [mitochondria] ⇌ fumarate [mitochondria] + sulfite [cytosol]
   Genes: SLC25A10

413. MAR08742
   fumarate [cytosol] + sulfate [mitochondria] ⇌ fumarate [mitochondria] + sulfate [cytosol]
   Genes: SLC25A10

414. MAR01913
   2 ATP [cytosol] + 2 H2O [cytosol] + sulfate [cytosol] → 2 ADP [cytosol] + 2 H+ [cytosol] + 2 Pi [cytosol] + sulfate [extracellular]
   Evidence: PMID 15297262

415. MAR01914
   HCO3- [cytosol] + sulfate [extracellular] → HCO3- [extracellular] + sulfate [cytosol]
   Genes: SLC26A3 or SLC26A8 or SLC26A1 or SLC26A7 or SLC26A2 or SLC26A9 or SLC26A11
   Evidence: PMID 12759755

416. Transport of Deoxycholate, Antiport with Bicarbonate
   3alpha,12alpha-dihydroxy-5beta-cholanate [cytosol] + HCO3- [extracellular] ⇌ HCO3- [cytosol] + 3alpha,12alpha-dihydroxy-5beta-cholanate [extracellular]
   Evidence: PMID 9334206

417. MAR04946
   2 HCO3- [cytosol] + sulfate [extracellular] → 2 HCO3- [extracellular] + sulfate [cytosol]
   Genes: SLC26A3 or SLC26A8 or SLC26A1 or SLC26A7 or SLC26A2 or SLC26A9 or SLC26A11
   Evidence: PMID 12759755

418. Transport of Taurodeoxycholate, Antiport with Bicarbonate
   HCO3- [extracellular] + taurodeoxycholate [cytosol] ⇌ HCO3- [cytosol] + taurodeoxycholate [extracellular]
   Evidence: PMID 9334206

419. MAR05432
   HCO3- [cytosol] + Na+ [cytosol] → HCO3- [extracellular] + Na+ [extracellular]
   Genes: SLC4A7

420. Transport of 5Beta-Cholestane-3Alpha, 7Alpha, 12Alpha, 24S, 25-Pentol, Atiport with Bicarbonate
   HCO3- [extracellular] + 5beta-cholestane-3alpha,7alpha,12alpha,24s,25-pentol [cytosol] ⇌ HCO3- [cytosol] + 5beta-cholestane-3alpha,7alpha,12alpha,24s,25-pentol [extracellular]
   Evidence: PMID 9334206

421. MAR05448
   HCO3- [cytosol] + 2 Na+ [cytosol] → HCO3- [extracellular] + 2 Na+ [extracellular]
   Genes: SLC4A4 or SLC4A5
   Evidence: PMID 14722772

422. Malonate Transport, Antiport with Bicarbonate
   HCO3- [extracellular] + malonate [cytosol] ⇌ HCO3- [cytosol] + malonate [extracellular]
   Evidence: PMID 3627105

423. MAR06096
   HCO3- [cytosol] + thyroxine [extracellular] → HCO3- [extracellular] + thyroxine [cytosol]
   Genes: SLCO1A2 or SLCO4A1 or SLCO1B1 or SLCO1C1

424. 12-Dehydrocholic acid transport via bicarbonate countertransport
   HCO3- [cytosol] + 12-Dehydrocholic acid; 12-Oxodeoxycholic acid; 12oxo-3alpha,7alpha-Dihydroxy-5beta-cholan-24-oic acid [extracellular] ⇌ HCO3- [extracellular] + 12-Dehydrocholic acid; 12-Oxodeoxycholic acid; 12oxo-3alpha,7alpha-Dihydroxy-5beta-cholan-24-oic acid [cytosol]
   Genes: SLCO1B3 or SLCO1B1 or SLC51A or SLC51B
   Evidence: PMID 25210150, 26579438

425. 12-Dehydrocholic acid ABC bile acid transporter
   ATP [cytosol] + H2O [cytosol] + 12-Dehydrocholic acid; 12-Oxodeoxycholic acid; 12oxo-3alpha,7alpha-Dihydroxy-5beta-cholan-24-oic acid [cytosol] → ADP [cytosol] + H+ [cytosol] + Pi [cytosol] + 12-Dehydrocholic acid; 12-Oxodeoxycholic acid; 12oxo-3alpha,7alpha-Dihydroxy-5beta-cholan-24-oic acid [extracellular]
   Genes: ABCC2 or ABCB11 or ABCC3 or ABCC4
   Evidence: PMID 25210150, 26579438, 23506869

426. 12-Dehydrocholic acid transport via sodium cotransport
   2 Na+ [extracellular] + 12-Dehydrocholic acid; 12-Oxodeoxycholic acid; 12oxo-3alpha,7alpha-Dihydroxy-5beta-cholan-24-oic acid [extracellular] → 2 Na+ [cytosol] + 12-Dehydrocholic acid; 12-Oxodeoxycholic acid; 12oxo-3alpha,7alpha-Dihydroxy-5beta-cholan-24-oic acid [cytosol]
   Genes: SLC10A1 or SLC10A2
   Evidence: PMID 25210150, 26579438

427. 3-Dehydrochenodeoxycholic acid transport via bicarbonate countertransport
   HCO3- [cytosol] + 3-Dehydrochenodeoxychollyc acid; 7oxo-3alpha-hydroxy-5beta-cholan-24-oic acid [extracellular] ⇌ HCO3- [extracellular] + 3-Dehydrochenodeoxychollyc acid; 7oxo-3alpha-hydroxy-5beta-cholan-24-oic acid [cytosol]
   Genes: SLCO1B3 or SLCO1B1 or SLC51A or SLC51B
   Evidence: PMID 25210150, 26579438

428. 3-Dehydrocholic acid  transport via bicarbonate countertransport
   HCO3- [cytosol] + 3-Dehydrocholic acid; 3oxo-7alpha,12alpha-Dihydroxy-5beta-cholan-24-oic acid [extracellular] ⇌ HCO3- [extracellular] + 3-Dehydrocholic acid; 3oxo-7alpha,12alpha-Dihydroxy-5beta-cholan-24-oic acid [cytosol]
   Genes: SLCO1B3 or SLCO1B1 or SLC51A or SLC51B
   Evidence: PMID 25210150, 26579438

429. 3-dehydro-deoxycholic acid transport via bicarbonate countertransport
   HCO3- [cytosol] + 3-dehydro-Deoxycholate [extracellular] ⇌ HCO3- [extracellular] + 3-dehydro-Deoxycholate [cytosol]
   Genes: SLCO1B3 or SLCO1B1 or SLC51A or SLC51B
   Evidence: PMID 25210150, 26579438

430. 3-dehydro-lithocholic acid transport via bicarbonate countertransport
   HCO3- [cytosol] + 3-dehydro-Lithocholate [extracellular] ⇌ HCO3- [extracellular] + 3-dehydro-Lithocholate [cytosol]
   Genes: SLCO1B3 or SLCO1B1 or SLC51A or SLC51B
   Evidence: PMID 25210150, 26579438

431. 7-Dehydrochenodeoxycholic acid transport via bicarbonate countertransport
   HCO3- [cytosol] + 7-Dehydrochenodeoxycholic acid; 7oxo-3alpha-hydroxy-5beta-cholan-24-oic acid [extracellular] ⇌ HCO3- [extracellular] + 7-Dehydrochenodeoxycholic acid; 7oxo-3alpha-hydroxy-5beta-cholan-24-oic acid [cytosol]
   Genes: SLCO1B3 or SLCO1B1 or SLC51A or SLC51B
   Evidence: PMID 25210150, 26579438

432. 7-Dehydrocholic acid transport via bicarbonate countertransport
   HCO3- [cytosol] + 7-Dehydrocholic acid; 7-Oxodeoxycholic acid; 7oxo-3alpha,12alpha-Dihydroxy-5beta-cholan-24-oic acid [extracellular] ⇌ HCO3- [extracellular] + 7-Dehydrocholic acid; 7-Oxodeoxycholic acid; 7oxo-3alpha,12alpha-Dihydroxy-5beta-cholan-24-oic acid [cytosol]
   Genes: SLCO1B3 or SLCO1B1 or SLC51A or SLC51B
   Evidence: PMID 25210150, 26579438

433. Cholic acid 3-sulfate transport via bicarbonate countertransport
   HCO3- [cytosol] + Cholic acid 3-sulfate [extracellular] ⇌ HCO3- [extracellular] + Cholic acid 3-sulfate [cytosol]
   Genes: SLCO1B3 or SLCO1B1
   Evidence: PMID 19131563

434. Chenodeoxycholic acid 3-sulfate transport via bicarbonate countertransport
   HCO3- [cytosol] + sulfochenodeoxycholate [extracellular] ⇌ HCO3- [extracellular] + sulfochenodeoxycholate [cytosol]
   Genes: SLCO1B3 or SLCO1B1
   Evidence: PMID 19131563

435. Coprostanol transport via bicarbonate countertransport
   HCO3- [cytosol] + Coprostanol [extracellular] ⇌ HCO3- [extracellular] + Coprostanol [cytosol]
   Genes: SLCO1B3 or SLCO1B1 or SLC51A or SLC51B
   Evidence: PMID 25210150, 26579438

436. Deoxycholic acid 3-sulfate transport via bicarbonate countertransport
   HCO3- [cytosol] + Deoxycholic acid 3-sulfate [extracellular] ⇌ HCO3- [extracellular] + Deoxycholic acid 3-sulfate [cytosol]
   Genes: SLCO1B3 or SLCO1B1
   Evidence: PMID 19131563

437. Glycocholic acid 3-sulfate transport via bicarbonate countertransport
   HCO3- [cytosol] + Glycocholic acid 3-sulfate [extracellular] ⇌ HCO3- [extracellular] + Glycocholic acid 3-sulfate [cytosol]
   Genes: SLCO1B3 or SLCO1B1
   Evidence: PMID 19131563

438. Glycochenodeoxycholic acid 3-sulfate via bicarbonate countertransport
   HCO3- [cytosol] + Glycochenodeoxycholic acid 3-sulfate [extracellular] ⇌ HCO3- [extracellular] + Glycochenodeoxycholic acid 3-sulfate [cytosol]
   Genes: SLCO1B3 or SLCO1B1
   Evidence: PMID 19131563

439. Glycodeoxycholic acid 3-sulfate via bicarbonate countertransport
   HCO3- [cytosol] + Glycodeoxycholic acid 3-sulfate [extracellular] ⇌ HCO3- [extracellular] + Glycodeoxycholic acid 3-sulfate [cytosol]
   Genes: SLCO1B3 or SLCO1B1
   Evidence: PMID 19131563

440. Glycoursodeoxycholic acid 3-sulfate via bicarbonate countertransport
   HCO3- [cytosol] + Glycoursodeoxycholic acid 3-sulfate [extracellular] ⇌ HCO3- [extracellular] + Glycoursodeoxycholic acid 3-sulfate [cytosol]
   Genes: SLCO1B3 or SLCO1B1
   Evidence: PMID 19131563

441. hyocholic acid transport via bicarbonate countertransport
   HCO3- [cytosol] + Hyocholic acid; gamma-Muricholate [extracellular] ⇌ HCO3- [extracellular] + Hyocholic acid; gamma-Muricholate [cytosol]
   Genes: SLCO1B3 or SLCO1B1 or SLC51A or SLC51B
   Evidence: PMID 25210150, 26579438

442. Isochenodeoxycholic acid transport via bicarbonate countertransport
   HCO3- [cytosol] + Isochenodeoxycholic acid; 3beta,7alpha-Dihydroxy-5beta-cholanic acid [extracellular] ⇌ HCO3- [extracellular] + Isochenodeoxycholic acid; 3beta,7alpha-Dihydroxy-5beta-cholanic acid [cytosol]
   Genes: SLCO1B3 or SLCO1B1 or SLC51A or SLC51B
   Evidence: PMID 25210150, 26579438

443. Isocholic acid transport via bicarbonate countertransport
   HCO3- [cytosol] + Isochenodeoxycholic acid; 3beta,7alpha,12alpha-Trihydroxy-5beta-cholanic acid [extracellular] ⇌ HCO3- [extracellular] + Isochenodeoxycholic acid; 3beta,7alpha,12alpha-Trihydroxy-5beta-cholanic acid [cytosol]
   Genes: SLCO1B3 or SLCO1B1 or SLC51A or SLC51B
   Evidence: PMID 25210150, 26579438

444. Lithocholic acid 3-sulfate transport via bicarbonate countertransport
   HCO3- [cytosol] + Lithocholic acid 3-sulfate [extracellular] ⇌ HCO3- [extracellular] + Lithocholic acid 3-sulfate [cytosol]
   Genes: SLCO1B3 or SLCO1B1
   Evidence: PMID 19131563

445. Taurocholic acid 3-sulfate transport via bicarbonate countertransport
   HCO3- [cytosol] + Taurocholic acid 3-sulfate [extracellular] ⇌ HCO3- [extracellular] + Taurocholic acid 3-sulfate [cytosol]
   Genes: SLCO1B3 or SLCO1B1
   Evidence: PMID 19131563

446. Taurochenodeoxycholic acid 3-sulfate transport via bicarbonate countertransport
   HCO3- [cytosol] + Taurochenodeoxycholic acid 3-sulfate [extracellular] ⇌ HCO3- [extracellular] + Taurochenodeoxycholic acid 3-sulfate [cytosol]
   Genes: SLCO1B3 or SLCO1B1
   Evidence: PMID 19131563

447. Taurodeoxycholic acid 3-sulfate transport via bicarbonate countertransport
   HCO3- [cytosol] + Taurodeoxycholic acid 3-sulfate [extracellular] ⇌ HCO3- [extracellular] + Taurodeoxycholic acid 3-sulfate [cytosol]
   Genes: SLCO1B3 or SLCO1B1
   Evidence: PMID 19131563

448. taurohyocholic acid transport via bicarbonate countertransport
   HCO3- [cytosol] + Taurohyocholic acid; N-(3alpha,6alpha,7alpha-Trihydroxy-5beta-cholan-24-oyl)taurine [extracellular] ⇌ HCO3- [extracellular] + Taurohyocholic acid; N-(3alpha,6alpha,7alpha-Trihydroxy-5beta-cholan-24-oyl)taurine [cytosol]
   Genes: SLCO1B3 or SLCO1B1 or SLC51A or SLC51B
   Evidence: PMID 25210150, 26579438

449. Tauroursodeoxycholic acid 3-sulfate transport via bicarbonate countertransport
   HCO3- [cytosol] + Tauroursodeoxycholic acid 3-sulfate [extracellular] ⇌ HCO3- [extracellular] + Tauroursodeoxycholic acid 3-sulfate [cytosol]
   Genes: SLCO1B3 or SLCO1B1
   Evidence: PMID 19131563

450. Ursocholic acid transport via bicarbonate countertransport
   HCO3- [cytosol] + Ursocholic acid; 3alpha,7beta,12alpha-Trihydroxy-5beta-cholan-24-oic acid; 3alpha,7beta,12alpha-Trihydroxy-5beta-cholanic acid; 7beta-Hydroxyisocholic acid; 7-Epicholic acid [extracellular] ⇌ HCO3- [extracellular] + Ursocholic acid; 3alpha,7beta,12alpha-Trihydroxy-5beta-cholan-24-oic acid; 3alpha,7beta,12alpha-Trihydroxy-5beta-cholanic acid; 7beta-Hydroxyisocholic acid; 7-Epicholic acid [cytosol]
   Genes: SLCO1B3 or SLCO1B1 or SLC51A or SLC51B
   Evidence: PMID 25210150, 26579438

451. Ursodeoxycholic acid 3-sulfate transport via bicarbonate countertransport
   HCO3- [cytosol] + Ursodeoxycholic acid 3-sulfate [extracellular] ⇌ HCO3- [extracellular] + Ursodeoxycholic acid 3-sulfate [cytosol]
   Genes: SLCO1B3 or SLCO1B1
   Evidence: PMID 19131563

452. Ursodeoxycholic acid transport via bicarbonate countertransport
   HCO3- [cytosol] + ursodeoxycholate [extracellular] ⇌ HCO3- [extracellular] + ursodeoxycholate [cytosol]
   Genes: SLCO1B3 or SLCO1B1 or SLC51A or SLC51B
   Evidence: PMID 25210150, 26579438

453. Transport of Bile Acid, Ursodeoxycholate, Active Transport
   ATP [cytosol] + H2O [cytosol] + ursodeoxycholate [cytosol] → ADP [cytosol] + H+ [cytosol] + Pi [cytosol] + ursodeoxycholate [extracellular]
   Genes: ABCC2 or ABCB11 or ABCC3 or ABCC4
   Evidence: PMID 19498215

454. Ursodeoxycholic acid transport via sodium cotransport
   2 Na+ [extracellular] + ursodeoxycholate [extracellular] → 2 Na+ [cytosol] + ursodeoxycholate [cytosol]
   Genes: SLC10A1 or SLC10A2
   Evidence: PMID 25210150, 26579438

455. Ursodeoxycholic acid 3-sulfate ABC bile acid transporter
   ATP [cytosol] + H2O [cytosol] + Ursodeoxycholic acid 3-sulfate [cytosol] → ADP [cytosol] + H+ [cytosol] + Pi [cytosol] + Ursodeoxycholic acid 3-sulfate [extracellular]
   Genes: ABCC2 or ABCC3 or ABCG2 or ABCC4
   Evidence: PMID 19131563, 25210150

456. Ursocholic acid ABC bile acid transporter
   ATP [cytosol] + H2O [cytosol] + Ursocholic acid; 3alpha,7beta,12alpha-Trihydroxy-5beta-cholan-24-oic acid; 3alpha,7beta,12alpha-Trihydroxy-5beta-cholanic acid; 7beta-Hydroxyisocholic acid; 7-Epicholic acid [cytosol] → ADP [cytosol] + H+ [cytosol] + Pi [cytosol] + Ursocholic acid; 3alpha,7beta,12alpha-Trihydroxy-5beta-cholan-24-oic acid; 3alpha,7beta,12alpha-Trihydroxy-5beta-cholanic acid; 7beta-Hydroxyisocholic acid; 7-Epicholic acid [extracellular]
   Genes: ABCC2 or ABCB11 or ABCC3 or ABCC4
   Evidence: PMID 25210150, 26579438, 23506869

457. Ursocholic acid transport via sodium cotransport
   2 Na+ [extracellular] + Ursocholic acid; 3alpha,7beta,12alpha-Trihydroxy-5beta-cholan-24-oic acid; 3alpha,7beta,12alpha-Trihydroxy-5beta-cholanic acid; 7beta-Hydroxyisocholic acid; 7-Epicholic acid [extracellular] → 2 Na+ [cytosol] + Ursocholic acid; 3alpha,7beta,12alpha-Trihydroxy-5beta-cholan-24-oic acid; 3alpha,7beta,12alpha-Trihydroxy-5beta-cholanic acid; 7beta-Hydroxyisocholic acid; 7-Epicholic acid [cytosol]
   Genes: SLC10A1 or SLC10A2
   Evidence: PMID 25210150, 26579438

458. Tauroursodeoxycholic acid 3-sulfate ABC bile acid transporter
   ATP [cytosol] + H2O [cytosol] + Tauroursodeoxycholic acid 3-sulfate [cytosol] → ADP [cytosol] + H+ [cytosol] + Pi [cytosol] + Tauroursodeoxycholic acid 3-sulfate [extracellular]
   Genes: ABCC2 or ABCC3 or ABCG2 or ABCC4
   Evidence: PMID 19131563, 25210150

459. taurohyocholic acid ABC bile acid transporter
   ATP [cytosol] + H2O [cytosol] + Taurohyocholic acid; N-(3alpha,6alpha,7alpha-Trihydroxy-5beta-cholan-24-oyl)taurine [cytosol] → ADP [cytosol] + H+ [cytosol] + Pi [cytosol] + Taurohyocholic acid; N-(3alpha,6alpha,7alpha-Trihydroxy-5beta-cholan-24-oyl)taurine [extracellular]
   Genes: ABCC2 or ABCB11 or ABCC3
   Evidence: PMID 25210150, 26579438

460. taurohyocholic acid transport via sodium cotransport
   2 Na+ [extracellular] + Taurohyocholic acid; N-(3alpha,6alpha,7alpha-Trihydroxy-5beta-cholan-24-oyl)taurine [extracellular] → 2 Na+ [cytosol] + Taurohyocholic acid; N-(3alpha,6alpha,7alpha-Trihydroxy-5beta-cholan-24-oyl)taurine [cytosol]
   Genes: SLC10A1 or SLC10A2
   Evidence: PMID 25210150, 26579438

461. Taurodeoxycholic acid 3-sulfate ABC bile acid transporter
   ATP [cytosol] + H2O [cytosol] + Taurodeoxycholic acid 3-sulfate [cytosol] → ADP [cytosol] + H+ [cytosol] + Pi [cytosol] + Taurodeoxycholic acid 3-sulfate [extracellular]
   Genes: ABCC2 or ABCC3 or ABCG2 or ABCC4
   Evidence: PMID 19131563, 25210150

462. Taurochenodeoxycholic acid 3-sulfate ABC bile acid transporter
   ATP [cytosol] + H2O [cytosol] + Taurochenodeoxycholic acid 3-sulfate [cytosol] → ADP [cytosol] + H+ [cytosol] + Pi [cytosol] + Taurochenodeoxycholic acid 3-sulfate [extracellular]
   Genes: ABCC2 or ABCC3 or ABCG2 or ABCC4
   Evidence: PMID 19131563, 25210150

463. Taurocholic acid 3-sulfate ABC bile acid transporter
   ATP [cytosol] + H2O [cytosol] + Taurocholic acid 3-sulfate [cytosol] → ADP [cytosol] + H+ [cytosol] + Pi [cytosol] + Taurocholic acid 3-sulfate [extracellular]
   Genes: ABCC2 or ABCC3 or ABCG2 or ABCC4
   Evidence: PMID 19131563, 25210150

464. Lithocholic acid 3-sulfate ABC bile acid transporter
   ATP [cytosol] + H2O [cytosol] + Lithocholic acid 3-sulfate [cytosol] → ADP [cytosol] + H+ [cytosol] + Pi [cytosol] + Lithocholic acid 3-sulfate [extracellular]
   Genes: ABCC2 or ABCC3 or ABCG2 or ABCC4
   Evidence: PMID 19131563, 25210150

465. Isocholic acid ABC bile acid transporter
   ATP [cytosol] + H2O [cytosol] + Isochenodeoxycholic acid; 3beta,7alpha,12alpha-Trihydroxy-5beta-cholanic acid [cytosol] → ADP [cytosol] + H+ [cytosol] + Pi [cytosol] + Isochenodeoxycholic acid; 3beta,7alpha,12alpha-Trihydroxy-5beta-cholanic acid [extracellular]
   Genes: ABCC2 or ABCB11 or ABCC3 or ABCC4
   Evidence: PMID 25210150, 26579438, 23506869

466. Isocholic acid transport via sodium cotransport
   2 Na+ [extracellular] + Isochenodeoxycholic acid; 3beta,7alpha,12alpha-Trihydroxy-5beta-cholanic acid [extracellular] → 2 Na+ [cytosol] + Isochenodeoxycholic acid; 3beta,7alpha,12alpha-Trihydroxy-5beta-cholanic acid [cytosol]
   Genes: SLC10A1 or SLC10A2
   Evidence: PMID 25210150, 26579438

467. Isochenodeoxycholic acid ABC bile acid transporter
   ATP [cytosol] + H2O [cytosol] + Isochenodeoxycholic acid; 3beta,7alpha-Dihydroxy-5beta-cholanic acid [cytosol] → ADP [cytosol] + H+ [cytosol] + Pi [cytosol] + Isochenodeoxycholic acid; 3beta,7alpha-Dihydroxy-5beta-cholanic acid [extracellular]
   Genes: ABCC2 or ABCB11 or ABCC3 or ABCC4
   Evidence: PMID 25210150, 26579438, 23506869

468. Isochenodeoxycholic acid transport via sodium cotransport
   2 Na+ [extracellular] + Isochenodeoxycholic acid; 3beta,7alpha-Dihydroxy-5beta-cholanic acid [extracellular] → 2 Na+ [cytosol] + Isochenodeoxycholic acid; 3beta,7alpha-Dihydroxy-5beta-cholanic acid [cytosol]
   Genes: SLC10A1 or SLC10A2
   Evidence: PMID 25210150, 26579438

469. hyocholic acid ABC bile acid transporter
   ATP [cytosol] + H2O [cytosol] + Hyocholic acid; gamma-Muricholate [cytosol] → ADP [cytosol] + H+ [cytosol] + Pi [cytosol] + Hyocholic acid; gamma-Muricholate [extracellular]
   Genes: ABCC2 or ABCB11 or ABCC3
   Evidence: PMID 25210150, 26579438

470. hyocholic acid transport via sodium cotransport
   2 Na+ [extracellular] + Hyocholic acid; gamma-Muricholate [extracellular] → 2 Na+ [cytosol] + Hyocholic acid; gamma-Muricholate [cytosol]
   Genes: SLC10A1 or SLC10A2
   Evidence: PMID 25210150, 26579438

471. Bile salt transport (hyocholic acid)
   Hyocholic acid; gamma-Muricholate [cytosol] ⇌ Hyocholic acid; gamma-Muricholate [endoplasmic reticulum]
   Evidence: PMID 15975683

472. Glycoursodeoxycholic acid 3-sulfate ABC bile acid transporter
   ATP [cytosol] + H2O [cytosol] + Glycoursodeoxycholic acid 3-sulfate [cytosol] → ADP [cytosol] + H+ [cytosol] + Pi [cytosol] + Glycoursodeoxycholic acid 3-sulfate [extracellular]
   Genes: ABCC2 or ABCC3 or ABCG2 or ABCC4
   Evidence: PMID 19131563, 25210150

473. Glycodeoxycholic acid 3-sulfate ABC bile acid transporter
   ATP [cytosol] + H2O [cytosol] + Glycodeoxycholic acid 3-sulfate [cytosol] → ADP [cytosol] + H+ [cytosol] + Pi [cytosol] + Glycodeoxycholic acid 3-sulfate [extracellular]
   Genes: ABCC2 or ABCC3 or ABCG2 or ABCC4
   Evidence: PMID 19131563, 25210150

474. Glycochenodeoxycholic acid 3-sulfate ABC bile acid transporter
   ATP [cytosol] + H2O [cytosol] + Glycochenodeoxycholic acid 3-sulfate [cytosol] → ADP [cytosol] + H+ [cytosol] + Pi [cytosol] + Glycochenodeoxycholic acid 3-sulfate [extracellular]
   Genes: ABCC2 or ABCC3 or ABCG2 or ABCC4
   Evidence: PMID 19131563, 25210150